One subsystem of RAW264_7_finalmodel (mabouelkheirdepauw/modelwithlactateandacetate), a genome-scale metabolic model of Mus musculus: 4 reactions and 3 genes.

reaction | equation | compartment | EC | gene rule | PMID
HISD | L-Histidine → Ammonium + Urocanate | cytoplasm | - | Hal | -
Urocanase | H2O + Urocanate → 4-Imidazolone-5-propanoate | cytoplasm | 4.2.1.49 | Uroc1 | -
Imidazolonepropionase | 4-Imidazolone-5-propanoate + H2O → N-Formimidoyl-L-glutamate + H+ | cytoplasm | 3.5.2, 3.5.2.7 | - | -
Formimidoyltransferase cyclodeaminase | N-Formimidoyl-L-glutamate + H+ + 5;6;7;8-Tetrahydrofolate → 5-Formiminotetrahydrofolate + L-Glutamate | cytoplasm | 2.1.2.5, 4.3.1.4 | (Ftcd) or (Ftcd) | -

Subsystem: Histidine Metabolism